Model Exported from COBRA Toolbox (hongzhonglu/large_scale_yeast_proteomics_analysis): Reactions with no subsystem (part 6 of 15)
Organism: Saccharomyces cerevisiae S288C
3275 reactions and 699 genes.

649. PI 4-P phosphatase (1-18:1, 2-18:1), ER membrane (r_3167)
   H2O + 1-phosphatidyl-1D-myo-inositol 4-phosphate (1-18:1, 2-18:1) => 2 H+ + phosphate + 1-phosphatidyl-1D-myo-inositol (1-18:1, 2-18:1)  (endoplasmic reticulum membrane)
   Genes: SAC1 [YKL212W]

650. PI 3,5-P2 phosphatase (1-16:0, 2-16:1), vacuolar membrane (r_3216)
   H2O + 1-phosphatidyl-1D-myo-inositol 3,5-bisphosphate (1-16:0, 2-16:1) => phosphate + 2 H+ + 1-phosphatidyl-1D-myo-inositol 3-phosphate (1-16:0, 2-16:1)  (vacuolar membrane)
   Genes: VAC14 [YLR386W] and FIG4 [YNL325C]

651. PI 3,5-P2 phosphatase (1-16:1, 2-16:1), vacuolar membrane (r_3217)
   H2O + 1-phosphatidyl-1D-myo-inositol 3,5-bisphosphate (1-16:1, 2-16:1) => phosphate + 2 H+ + 1-phosphatidyl-1D-myo-inositol 3-phosphate (1-16:1, 2-16:1)  (vacuolar membrane)
   Genes: VAC14 [YLR386W] and FIG4 [YNL325C]

652. PI 3,5-P2 phosphatase (1-18:0, 2-16:1), vacuolar membrane (r_3218)
   H2O + 1-phosphatidyl-1D-myo-inositol 3,5-bisphosphate (1-18:0, 2-16:1) => phosphate + 2 H+ + 1-phosphatidyl-1D-myo-inositol 3-phosphate (1-18:0, 2-16:1)  (vacuolar membrane)
   Genes: VAC14 [YLR386W] and FIG4 [YNL325C]

653. PI 3,5-P2 phosphatase (1-18:1, 2-16:1), vacuolar membrane (r_3219)
   H2O + 1-phosphatidyl-1D-myo-inositol 3,5-bisphosphate (1-18:1, 2-16:1) => phosphate + 2 H+ + 1-phosphatidyl-1D-myo-inositol 3-phosphate (1-18:1, 2-16:1)  (vacuolar membrane)
   Genes: VAC14 [YLR386W] and FIG4 [YNL325C]

654. PI 3,5-P2 phosphatase (1-16:0, 2-18:1), vacuolar membrane (r_3220)
   H2O + 1-phosphatidyl-1D-myo-inositol 3,5-bisphosphate (1-16:0, 2-18:1) => phosphate + 2 H+ + 1-phosphatidyl-1D-myo-inositol 3-phosphate (1-16:0, 2-18:1)  (vacuolar membrane)
   Genes: VAC14 [YLR386W] and FIG4 [YNL325C]

655. PI 3,5-P2 phosphatase (1-16:1, 2-18:1), vacuolar membrane (r_3221)
   H2O + 1-phosphatidyl-1D-myo-inositol 3,5-bisphosphate (1-16:1, 2-18:1) => phosphate + 2 H+ + 1-phosphatidyl-1D-myo-inositol 3-phosphate (1-16:1, 2-18:1)  (vacuolar membrane)
   Genes: VAC14 [YLR386W] and FIG4 [YNL325C]

656. PI 3,5-P2 phosphatase (1-18:0, 2-18:1), vacuolar membrane (r_3222)
   H2O + 1-phosphatidyl-1D-myo-inositol 3,5-bisphosphate (1-18:0, 2-18:1) => phosphate + 2 H+ + 1-phosphatidyl-1D-myo-inositol 3-phosphate (1-18:0, 2-18:1)  (vacuolar membrane)
   Genes: VAC14 [YLR386W] and FIG4 [YNL325C]

657. PI 3,5-P2 phosphatase (1-18:1, 2-18:1), vacuolar membrane (r_3223)
   H2O + 1-phosphatidyl-1D-myo-inositol 3,5-bisphosphate (1-18:1, 2-18:1) => phosphate + 2 H+ + 1-phosphatidyl-1D-myo-inositol 3-phosphate (1-18:1, 2-18:1)  (vacuolar membrane)
   Genes: VAC14 [YLR386W] and FIG4 [YNL325C]

658. TAG lipase (1-16:0, 2-16:1, 3-18:1), lipid particle (r_3267_1)
   triglyceride (1-16:0, 2-16:1, 3-18:1) + H2O => oleate + H+ + diglyceride (1-16:0, 2-16:1)  (lipid particle)
   Genes: LDH1 [YBR204C]

659. TAG lipase (1-16:0, 2-16:1, 3-18:1), lipid particle (r_3267_2)
   triglyceride (1-16:0, 2-16:1, 3-18:1) + H2O => oleate + H+ + diglyceride (1-16:0, 2-16:1)  (lipid particle)
   Genes: TGL4 [YKR089C]

660. TAG lipase (1-16:0, 2-16:1, 3-18:1), lipid particle (r_3267_3)
   triglyceride (1-16:0, 2-16:1, 3-18:1) + H2O => oleate + H+ + diglyceride (1-16:0, 2-16:1)  (lipid particle)
   Genes: TGL3 [YMR313C]

661. TAG lipase (1-16:0, 2-16:1, 3-18:1), lipid particle (r_3267_4)
   triglyceride (1-16:0, 2-16:1, 3-18:1) + H2O => oleate + H+ + diglyceride (1-16:0, 2-16:1)  (lipid particle)
   Genes: TGL5 [YOR081C]

662. TAG lipase (1-16:1, 2-16:1, 3-16:0), lipid particle (r_3268_1)
   triglyceride (1-16:1, 2-16:1, 3-16:0) + H2O => palmitate + H+ + diglyceride (1-16:1, 2-16:1)  (lipid particle)
   Genes: LDH1 [YBR204C]

663. TAG lipase (1-16:1, 2-16:1, 3-16:0), lipid particle (r_3268_2)
   triglyceride (1-16:1, 2-16:1, 3-16:0) + H2O => palmitate + H+ + diglyceride (1-16:1, 2-16:1)  (lipid particle)
   Genes: TGL4 [YKR089C]

664. TAG lipase (1-16:1, 2-16:1, 3-16:0), lipid particle (r_3268_3)
   triglyceride (1-16:1, 2-16:1, 3-16:0) + H2O => palmitate + H+ + diglyceride (1-16:1, 2-16:1)  (lipid particle)
   Genes: TGL3 [YMR313C]

665. TAG lipase (1-16:1, 2-16:1, 3-16:0), lipid particle (r_3268_4)
   triglyceride (1-16:1, 2-16:1, 3-16:0) + H2O => palmitate + H+ + diglyceride (1-16:1, 2-16:1)  (lipid particle)
   Genes: TGL5 [YOR081C]

666. TAG lipase (1-16:1, 2-16:1, 3-18:0), lipid particle (r_3270_1)
   triglyceride (1-16:1, 2-16:1, 3-18:0) + H2O => stearate + H+ + diglyceride (1-16:1, 2-16:1)  (lipid particle)
   Genes: LDH1 [YBR204C]

667. TAG lipase (1-16:1, 2-16:1, 3-18:0), lipid particle (r_3270_2)
   triglyceride (1-16:1, 2-16:1, 3-18:0) + H2O => stearate + H+ + diglyceride (1-16:1, 2-16:1)  (lipid particle)
   Genes: TGL4 [YKR089C]

668. TAG lipase (1-16:1, 2-16:1, 3-18:0), lipid particle (r_3270_3)
   triglyceride (1-16:1, 2-16:1, 3-18:0) + H2O => stearate + H+ + diglyceride (1-16:1, 2-16:1)  (lipid particle)
   Genes: TGL3 [YMR313C]

669. TAG lipase (1-16:1, 2-16:1, 3-18:0), lipid particle (r_3270_4)
   triglyceride (1-16:1, 2-16:1, 3-18:0) + H2O => stearate + H+ + diglyceride (1-16:1, 2-16:1)  (lipid particle)
   Genes: TGL5 [YOR081C]

670. TAG lipase (1-18:0, 2-16:1, 3-16:0), lipid particle (r_3272_1)
   triglyceride (1-18:0, 2-16:1, 3-16:0) + H2O => palmitate + H+ + diglyceride (1-18:0, 2-16:1)  (lipid particle)
   Genes: LDH1 [YBR204C]

671. TAG lipase (1-18:0, 2-16:1, 3-16:0), lipid particle (r_3272_2)
   triglyceride (1-18:0, 2-16:1, 3-16:0) + H2O => palmitate + H+ + diglyceride (1-18:0, 2-16:1)  (lipid particle)
   Genes: TGL4 [YKR089C]

672. TAG lipase (1-18:0, 2-16:1, 3-16:0), lipid particle (r_3272_3)
   triglyceride (1-18:0, 2-16:1, 3-16:0) + H2O => palmitate + H+ + diglyceride (1-18:0, 2-16:1)  (lipid particle)
   Genes: TGL3 [YMR313C]

673. TAG lipase (1-18:0, 2-16:1, 3-16:0), lipid particle (r_3272_4)
   triglyceride (1-18:0, 2-16:1, 3-16:0) + H2O => palmitate + H+ + diglyceride (1-18:0, 2-16:1)  (lipid particle)
   Genes: TGL5 [YOR081C]

674. TAG lipase (1-18:0, 2-16:1, 3-18:1), lipid particle (r_3275_1)
   triglyceride (1-18:0, 2-16:1, 3-18:1) + H2O => oleate + H+ + diglyceride (1-18:0, 2-16:1)  (lipid particle)
   Genes: LDH1 [YBR204C]

675. TAG lipase (1-18:0, 2-16:1, 3-18:1), lipid particle (r_3275_2)
   triglyceride (1-18:0, 2-16:1, 3-18:1) + H2O => oleate + H+ + diglyceride (1-18:0, 2-16:1)  (lipid particle)
   Genes: TGL4 [YKR089C]

676. TAG lipase (1-18:0, 2-16:1, 3-18:1), lipid particle (r_3275_3)
   triglyceride (1-18:0, 2-16:1, 3-18:1) + H2O => oleate + H+ + diglyceride (1-18:0, 2-16:1)  (lipid particle)
   Genes: TGL3 [YMR313C]

677. TAG lipase (1-18:0, 2-16:1, 3-18:1), lipid particle (r_3275_4)
   triglyceride (1-18:0, 2-16:1, 3-18:1) + H2O => oleate + H+ + diglyceride (1-18:0, 2-16:1)  (lipid particle)
   Genes: TGL5 [YOR081C]

678. TAG lipase (1-18:1, 2-16:1, 3-16:0), lipid particle (r_3276_1)
   triglyceride (1-18:1, 2-16:1, 3-16:0) + H2O => palmitate + H+ + diglyceride (1-18:1, 2-16:1)  (lipid particle)
   Genes: LDH1 [YBR204C]

679. TAG lipase (1-18:1, 2-16:1, 3-16:0), lipid particle (r_3276_2)
   triglyceride (1-18:1, 2-16:1, 3-16:0) + H2O => palmitate + H+ + diglyceride (1-18:1, 2-16:1)  (lipid particle)
   Genes: TGL4 [YKR089C]

680. TAG lipase (1-18:1, 2-16:1, 3-16:0), lipid particle (r_3276_3)
   triglyceride (1-18:1, 2-16:1, 3-16:0) + H2O => palmitate + H+ + diglyceride (1-18:1, 2-16:1)  (lipid particle)
   Genes: TGL3 [YMR313C]

681. TAG lipase (1-18:1, 2-16:1, 3-16:0), lipid particle (r_3276_4)
   triglyceride (1-18:1, 2-16:1, 3-16:0) + H2O => palmitate + H+ + diglyceride (1-18:1, 2-16:1)  (lipid particle)
   Genes: TGL5 [YOR081C]

682. TAG lipase (1-18:1, 2-16:1, 3-16:1), lipid particle (r_3277_1)
   triglyceride (1-18:1, 2-16:1, 3-16:1) + H2O => palmitoleate + H+ + diglyceride (1-18:1, 2-16:1)  (lipid particle)
   Genes: LDH1 [YBR204C]

683. TAG lipase (1-18:1, 2-16:1, 3-16:1), lipid particle (r_3277_2)
   triglyceride (1-18:1, 2-16:1, 3-16:1) + H2O => palmitoleate + H+ + diglyceride (1-18:1, 2-16:1)  (lipid particle)
   Genes: TGL4 [YKR089C]

684. TAG lipase (1-18:1, 2-16:1, 3-16:1), lipid particle (r_3277_3)
   triglyceride (1-18:1, 2-16:1, 3-16:1) + H2O => palmitoleate + H+ + diglyceride (1-18:1, 2-16:1)  (lipid particle)
   Genes: TGL3 [YMR313C]

685. TAG lipase (1-18:1, 2-16:1, 3-16:1), lipid particle (r_3277_4)
   triglyceride (1-18:1, 2-16:1, 3-16:1) + H2O => palmitoleate + H+ + diglyceride (1-18:1, 2-16:1)  (lipid particle)
   Genes: TGL5 [YOR081C]

686. TAG lipase (1-18:1, 2-16:1, 3-18:0), lipid particle (r_3278_1)
   triglyceride (1-18:1, 2-16:1, 3-18:0) + H2O => stearate + H+ + diglyceride (1-18:1, 2-16:1)  (lipid particle)
   Genes: LDH1 [YBR204C]

687. TAG lipase (1-18:1, 2-16:1, 3-18:0), lipid particle (r_3278_2)
   triglyceride (1-18:1, 2-16:1, 3-18:0) + H2O => stearate + H+ + diglyceride (1-18:1, 2-16:1)  (lipid particle)
   Genes: TGL4 [YKR089C]

688. TAG lipase (1-18:1, 2-16:1, 3-18:0), lipid particle (r_3278_3)
   triglyceride (1-18:1, 2-16:1, 3-18:0) + H2O => stearate + H+ + diglyceride (1-18:1, 2-16:1)  (lipid particle)
   Genes: TGL3 [YMR313C]

689. TAG lipase (1-18:1, 2-16:1, 3-18:0), lipid particle (r_3278_4)
   triglyceride (1-18:1, 2-16:1, 3-18:0) + H2O => stearate + H+ + diglyceride (1-18:1, 2-16:1)  (lipid particle)
   Genes: TGL5 [YOR081C]

690. TAG lipase (1-16:0, 2-18:1, 3-16:1), lipid particle (r_3281_1)
   triglyceride (1-16:0, 2-18:1, 3-16:1) + H2O => palmitoleate + H+ + diglyceride (1-16:0, 2-18:1)  (lipid particle)
   Genes: LDH1 [YBR204C]

691. TAG lipase (1-16:0, 2-18:1, 3-16:1), lipid particle (r_3281_2)
   triglyceride (1-16:0, 2-18:1, 3-16:1) + H2O => palmitoleate + H+ + diglyceride (1-16:0, 2-18:1)  (lipid particle)
   Genes: TGL4 [YKR089C]

692. TAG lipase (1-16:0, 2-18:1, 3-16:1), lipid particle (r_3281_3)
   triglyceride (1-16:0, 2-18:1, 3-16:1) + H2O => palmitoleate + H+ + diglyceride (1-16:0, 2-18:1)  (lipid particle)
   Genes: TGL3 [YMR313C]

693. TAG lipase (1-16:0, 2-18:1, 3-16:1), lipid particle (r_3281_4)
   triglyceride (1-16:0, 2-18:1, 3-16:1) + H2O => palmitoleate + H+ + diglyceride (1-16:0, 2-18:1)  (lipid particle)
   Genes: TGL5 [YOR081C]

694. TAG lipase (1-16:0, 2-18:1, 3-18:1), lipid particle (r_3283_1)
   triglyceride (1-16:0, 2-18:1, 3-18:1) + H2O => oleate + H+ + diglyceride (1-16:0, 2-18:1)  (lipid particle)
   Genes: LDH1 [YBR204C]

695. TAG lipase (1-16:0, 2-18:1, 3-18:1), lipid particle (r_3283_2)
   triglyceride (1-16:0, 2-18:1, 3-18:1) + H2O => oleate + H+ + diglyceride (1-16:0, 2-18:1)  (lipid particle)
   Genes: TGL4 [YKR089C]

696. TAG lipase (1-16:0, 2-18:1, 3-18:1), lipid particle (r_3283_3)
   triglyceride (1-16:0, 2-18:1, 3-18:1) + H2O => oleate + H+ + diglyceride (1-16:0, 2-18:1)  (lipid particle)
   Genes: TGL3 [YMR313C]

697. TAG lipase (1-16:0, 2-18:1, 3-18:1), lipid particle (r_3283_4)
   triglyceride (1-16:0, 2-18:1, 3-18:1) + H2O => oleate + H+ + diglyceride (1-16:0, 2-18:1)  (lipid particle)
   Genes: TGL5 [YOR081C]

698. TAG lipase (1-16:1, 2-18:1, 3-16:0), lipid particle (r_3284_1)
   triglyceride (1-16:1, 2-18:1, 3-16:0) + H2O => palmitate + H+ + diglyceride (1-16:1, 2-18:1)  (lipid particle)
   Genes: LDH1 [YBR204C]

699. TAG lipase (1-16:1, 2-18:1, 3-16:0), lipid particle (r_3284_2)
   triglyceride (1-16:1, 2-18:1, 3-16:0) + H2O => palmitate + H+ + diglyceride (1-16:1, 2-18:1)  (lipid particle)
   Genes: TGL4 [YKR089C]

700. TAG lipase (1-16:1, 2-18:1, 3-16:0), lipid particle (r_3284_3)
   triglyceride (1-16:1, 2-18:1, 3-16:0) + H2O => palmitate + H+ + diglyceride (1-16:1, 2-18:1)  (lipid particle)
   Genes: TGL3 [YMR313C]

701. TAG lipase (1-16:1, 2-18:1, 3-16:0), lipid particle (r_3284_4)
   triglyceride (1-16:1, 2-18:1, 3-16:0) + H2O => palmitate + H+ + diglyceride (1-16:1, 2-18:1)  (lipid particle)
   Genes: TGL5 [YOR081C]

702. TAG lipase (1-16:1, 2-18:1, 3-16:1), lipid particle (r_3285_1)
   triglyceride (1-16:1, 2-18:1, 3-16:1) + H2O => palmitoleate + H+ + diglyceride (1-16:1, 2-18:1)  (lipid particle)
   Genes: LDH1 [YBR204C]

703. TAG lipase (1-16:1, 2-18:1, 3-16:1), lipid particle (r_3285_2)
   triglyceride (1-16:1, 2-18:1, 3-16:1) + H2O => palmitoleate + H+ + diglyceride (1-16:1, 2-18:1)  (lipid particle)
   Genes: TGL4 [YKR089C]

704. TAG lipase (1-16:1, 2-18:1, 3-16:1), lipid particle (r_3285_3)
   triglyceride (1-16:1, 2-18:1, 3-16:1) + H2O => palmitoleate + H+ + diglyceride (1-16:1, 2-18:1)  (lipid particle)
   Genes: TGL3 [YMR313C]

705. TAG lipase (1-16:1, 2-18:1, 3-16:1), lipid particle (r_3285_4)
   triglyceride (1-16:1, 2-18:1, 3-16:1) + H2O => palmitoleate + H+ + diglyceride (1-16:1, 2-18:1)  (lipid particle)
   Genes: TGL5 [YOR081C]

706. TAG lipase (1-16:1, 2-18:1, 3-18:0), lipid particle (r_3286_1)
   triglyceride (1-16:1, 2-18:1, 3-18:0) + H2O => stearate + H+ + diglyceride (1-16:1, 2-18:1)  (lipid particle)
   Genes: LDH1 [YBR204C]

707. TAG lipase (1-16:1, 2-18:1, 3-18:0), lipid particle (r_3286_2)
   triglyceride (1-16:1, 2-18:1, 3-18:0) + H2O => stearate + H+ + diglyceride (1-16:1, 2-18:1)  (lipid particle)
   Genes: TGL4 [YKR089C]

708. TAG lipase (1-16:1, 2-18:1, 3-18:0), lipid particle (r_3286_3)
   triglyceride (1-16:1, 2-18:1, 3-18:0) + H2O => stearate + H+ + diglyceride (1-16:1, 2-18:1)  (lipid particle)
   Genes: TGL3 [YMR313C]

709. TAG lipase (1-16:1, 2-18:1, 3-18:0), lipid particle (r_3286_4)
   triglyceride (1-16:1, 2-18:1, 3-18:0) + H2O => stearate + H+ + diglyceride (1-16:1, 2-18:1)  (lipid particle)
   Genes: TGL5 [YOR081C]

710. TAG lipase (1-18:0, 2-18:1, 3-16:1), lipid particle (r_3289_1)
   triglyceride (1-18:0, 2-18:1, 3-16:1) + H2O => palmitoleate + H+ + diglyceride (1-18:0, 2-18:1)  (lipid particle)
   Genes: LDH1 [YBR204C]

711. TAG lipase (1-18:0, 2-18:1, 3-16:1), lipid particle (r_3289_2)
   triglyceride (1-18:0, 2-18:1, 3-16:1) + H2O => palmitoleate + H+ + diglyceride (1-18:0, 2-18:1)  (lipid particle)
   Genes: TGL4 [YKR089C]

712. TAG lipase (1-18:0, 2-18:1, 3-16:1), lipid particle (r_3289_3)
   triglyceride (1-18:0, 2-18:1, 3-16:1) + H2O => palmitoleate + H+ + diglyceride (1-18:0, 2-18:1)  (lipid particle)
   Genes: TGL3 [YMR313C]

713. TAG lipase (1-18:0, 2-18:1, 3-16:1), lipid particle (r_3289_4)
   triglyceride (1-18:0, 2-18:1, 3-16:1) + H2O => palmitoleate + H+ + diglyceride (1-18:0, 2-18:1)  (lipid particle)
   Genes: TGL5 [YOR081C]

714. TAG lipase (1-18:0, 2-18:1, 3-18:0), lipid particle (r_3290_1)
   triglyceride (1-18:0, 2-18:1, 3-18:0) + H2O => stearate + H+ + diglyceride (1-18:0, 2-18:1)  (lipid particle)
   Genes: LDH1 [YBR204C]

715. TAG lipase (1-18:0, 2-18:1, 3-18:0), lipid particle (r_3290_2)
   triglyceride (1-18:0, 2-18:1, 3-18:0) + H2O => stearate + H+ + diglyceride (1-18:0, 2-18:1)  (lipid particle)
   Genes: TGL4 [YKR089C]

716. TAG lipase (1-18:0, 2-18:1, 3-18:0), lipid particle (r_3290_3)
   triglyceride (1-18:0, 2-18:1, 3-18:0) + H2O => stearate + H+ + diglyceride (1-18:0, 2-18:1)  (lipid particle)
   Genes: TGL3 [YMR313C]

717. TAG lipase (1-18:0, 2-18:1, 3-18:0), lipid particle (r_3290_4)
   triglyceride (1-18:0, 2-18:1, 3-18:0) + H2O => stearate + H+ + diglyceride (1-18:0, 2-18:1)  (lipid particle)
   Genes: TGL5 [YOR081C]

718. TAG lipase (1-18:0, 2-18:1, 3-18:1), lipid particle (r_3291_1)
   triglyceride (1-18:0, 2-18:1, 3-18:1) + H2O => oleate + H+ + diglyceride (1-18:0, 2-18:1)  (lipid particle)
   Genes: LDH1 [YBR204C]

719. TAG lipase (1-18:0, 2-18:1, 3-18:1), lipid particle (r_3291_2)
   triglyceride (1-18:0, 2-18:1, 3-18:1) + H2O => oleate + H+ + diglyceride (1-18:0, 2-18:1)  (lipid particle)
   Genes: TGL4 [YKR089C]

720. TAG lipase (1-18:0, 2-18:1, 3-18:1), lipid particle (r_3291_3)
   triglyceride (1-18:0, 2-18:1, 3-18:1) + H2O => oleate + H+ + diglyceride (1-18:0, 2-18:1)  (lipid particle)
   Genes: TGL3 [YMR313C]

721. TAG lipase (1-18:0, 2-18:1, 3-18:1), lipid particle (r_3291_4)
   triglyceride (1-18:0, 2-18:1, 3-18:1) + H2O => oleate + H+ + diglyceride (1-18:0, 2-18:1)  (lipid particle)
   Genes: TGL5 [YOR081C]

722. TAG lipase (1-18:1, 2-18:1, 3-16:1), lipid particle (r_3293_1)
   triglyceride (1-18:1, 2-18:1, 3-16:1) + H2O => palmitoleate + H+ + diglyceride (1-18:1, 2-18:1)  (lipid particle)
   Genes: LDH1 [YBR204C]

723. TAG lipase (1-18:1, 2-18:1, 3-16:1), lipid particle (r_3293_2)
   triglyceride (1-18:1, 2-18:1, 3-16:1) + H2O => palmitoleate + H+ + diglyceride (1-18:1, 2-18:1)  (lipid particle)
   Genes: TGL4 [YKR089C]

724. TAG lipase (1-18:1, 2-18:1, 3-16:1), lipid particle (r_3293_3)
   triglyceride (1-18:1, 2-18:1, 3-16:1) + H2O => palmitoleate + H+ + diglyceride (1-18:1, 2-18:1)  (lipid particle)
   Genes: TGL3 [YMR313C]

725. TAG lipase (1-18:1, 2-18:1, 3-16:1), lipid particle (r_3293_4)
   triglyceride (1-18:1, 2-18:1, 3-16:1) + H2O => palmitoleate + H+ + diglyceride (1-18:1, 2-18:1)  (lipid particle)
   Genes: TGL5 [YOR081C]

726. TAG lipase (1-18:1, 2-18:1, 3-18:0), lipid particle (r_3294_1)
   triglyceride (1-18:1, 2-18:1, 3-18:0) + H2O => stearate + H+ + diglyceride (1-18:1, 2-18:1)  (lipid particle)
   Genes: LDH1 [YBR204C]

727. TAG lipase (1-18:1, 2-18:1, 3-18:0), lipid particle (r_3294_2)
   triglyceride (1-18:1, 2-18:1, 3-18:0) + H2O => stearate + H+ + diglyceride (1-18:1, 2-18:1)  (lipid particle)
   Genes: TGL4 [YKR089C]

728. TAG lipase (1-18:1, 2-18:1, 3-18:0), lipid particle (r_3294_3)
   triglyceride (1-18:1, 2-18:1, 3-18:0) + H2O => stearate + H+ + diglyceride (1-18:1, 2-18:1)  (lipid particle)
   Genes: TGL3 [YMR313C]

729. TAG lipase (1-18:1, 2-18:1, 3-18:0), lipid particle (r_3294_4)
   triglyceride (1-18:1, 2-18:1, 3-18:0) + H2O => stearate + H+ + diglyceride (1-18:1, 2-18:1)  (lipid particle)
   Genes: TGL5 [YOR081C]

730. MAG lipase (1-16:0), lipid particle (r_3308)
   H2O + 1-monoglyceride (16:0) => palmitate + H+ + glycerol  (lipid particle)
   Genes: YJU3 [YKL094W]

731. MAG lipase (1-16:1), lipid particle (r_3309)
   H2O + 1-monoglyceride (16:1) => palmitoleate + H+ + glycerol  (lipid particle)
   Genes: YJU3 [YKL094W]

732. MAG lipase (1-18:0), lipid particle (r_3310)
   H2O + 1-monoglyceride (18:0) => stearate + H+ + glycerol  (lipid particle)
   Genes: YJU3 [YKL094W]

733. MAG lipase (1-18:1), lipid particle (r_3311)
   H2O + 1-monoglyceride (18:1) => oleate + H+ + glycerol  (lipid particle)
   Genes: YJU3 [YKL094W]

734. PC phospholipase A2 (1-16:0, 2-16:1), lipid particle (r_3316)
   H2O + phosphatidylcholine (1-16:0, 2-16:1) => palmitoleate + H+ + 1-acylglycerophosphocholine (16:0)  (lipid particle)
   Genes: TGL4 [YKR089C]

735. PC phospholipase A2 (1-16:1, 2-16:1), lipid particle (r_3317)
   H2O + phosphatidylcholine (1-16:1, 2-16:1) => palmitoleate + H+ + 1-acylglycerophosphocholine (16:1)  (lipid particle)
   Genes: TGL4 [YKR089C]

736. PC phospholipase A2 (1-16:0, 2-18:1), lipid particle (r_3320)
   H2O + phosphatidylcholine (1-16:0, 2-18:1) => oleate + H+ + 1-acylglycerophosphocholine (16:0)  (lipid particle)
   Genes: TGL4 [YKR089C]

737. PE phospholipase A2 (1-16:0, 2-16:1), lipid particle (r_3324)
   H2O + phosphatidylethanolamine (1-16:0, 2-16:1) => palmitoleate + H+ + 1-acylglycerophosphoethanolamine (16:0)  (lipid particle)
   Genes: TGL4 [YKR089C]

738. PE phospholipase A2 (1-18:0, 2-16:1), lipid particle (r_3326)
   H2O + phosphatidylethanolamine (1-18:0, 2-16:1) => palmitoleate + H+ + 1-acylglycerophosphoethanolamine (18:0)  (lipid particle)
   Genes: TGL4 [YKR089C]

739. PE phospholipase A2 (1-16:0, 2-18:1), lipid particle (r_3328)
   H2O + phosphatidylethanolamine (1-16:0, 2-18:1) => oleate + H+ + 1-acylglycerophosphoethanolamine (16:0)  (lipid particle)
   Genes: TGL4 [YKR089C]

740. PE phospholipase A2 (1-16:1, 2-18:1), lipid particle (r_3329)
   H2O + phosphatidylethanolamine (1-16:1, 2-18:1) => oleate + H+ + 1-acylglycerophosphoethanolamine (16:1)  (lipid particle)
   Genes: TGL4 [YKR089C]

741. PE phospholipase A2 (1-18:0, 2-18:1), lipid particle (r_3330)
   H2O + phosphatidylethanolamine (1-18:0, 2-18:1) => oleate + H+ + 1-acylglycerophosphoethanolamine (18:0)  (lipid particle)
   Genes: TGL4 [YKR089C]

742. PE phospholipase A2 (1-18:1, 2-18:1), lipid particle (r_3331)
   H2O + phosphatidylethanolamine (1-18:1, 2-18:1) => oleate + H+ + 1-acylglycerophosphoethanolamine (18:1)  (lipid particle)
   Genes: TGL4 [YKR089C]

743. raffinose invertase (r_4042)
   H2O + raffinose => D-fructose + melibiose  (extracellular)

744. alpha-glucosidase (r_4420)
   H2O + turanose <=> D-glucose + D-fructose  (extracellular)

745. palmitate [cytoplasm] SLIME rxn (r_3975)
   palmitate => 0.256429 C16:0 chain + 0.255421 fatty acid backbone  (cytoplasm)

746. palmitoleate [cytoplasm] SLIME rxn (r_3976)
   palmitoleate => 0.254413 C16:1 chain + 0.253405 fatty acid backbone  (cytoplasm)

747. stearate [cytoplasm] SLIME rxn (r_3977)
   stearate => 0.284483 C18:0 chain + 0.283475 fatty acid backbone  (cytoplasm)

748. 5'-nucleotidase (AMP) (r_1613)
   H2O + AMP => phosphate + adenosine  (cytoplasm)

749. adenosine deaminase (r_0140)
   H+ + H2O + adenosine + 3.16227e-05 YNL141W => ammonium + inosine  (cytoplasm)
   Genes: AAH1 [YNL141W]

750. inosine phosphorylase (r_0951_fwd)
   phosphate + inosine + 6.6266e-05 YLR209C => hypoxanthine + alpha-D-ribose 1-phosphate(2-)  (cytoplasm)
   Genes: PNP1 [YLR209C]

751. phosphopentomutase (r_0907_1_fwd)
   alpha-D-ribose 1-phosphate(2-) + 1.28133e-05 YKL127W => ribose-5-phosphate  (cytoplasm)
   Genes: PGM1 [YKL127W]

752. phosphopentomutase (r_0907_1_rvs)
   ribose-5-phosphate + 1.8249e-05 YKL127W => alpha-D-ribose 1-phosphate(2-)  (cytoplasm)
   Genes: PGM1 [YKL127W]

753. phosphopentomutase (r_0907_2_fwd)
   alpha-D-ribose 1-phosphate(2-) + 7.5443e-06 YMR105C => ribose-5-phosphate  (cytoplasm)
   Genes: PGM2 [YMR105C]

754. phosphopentomutase (r_0907_2_rvs)
   ribose-5-phosphate + 9.43345e-05 YMR105C => alpha-D-ribose 1-phosphate(2-)  (cytoplasm)
   Genes: PGM2 [YMR105C]

755. phosphopentomutase (r_0907_3_fwd)
   alpha-D-ribose 1-phosphate(2-) + 8.95585e-06 YMR278W => ribose-5-phosphate  (cytoplasm)
   Genes: PRM15 [YMR278W]

756. phosphopentomutase (r_0907_3_rvs)
   ribose-5-phosphate + 7.103e-05 YMR278W => alpha-D-ribose 1-phosphate(2-)  (cytoplasm)
   Genes: PRM15 [YMR278W]

757. guanosine phosphorylase (r_0949_rvs)
   guanine + alpha-D-ribose 1-phosphate(2-) + 5.45696e-05 YLR209C => phosphate + guanosine  (cytoplasm)
   Genes: PNP1 [YLR209C]

758. guanosine phosphorylase (r_0949_fwd)
   phosphate + guanosine + 0.000165 YLR209C => guanine + alpha-D-ribose 1-phosphate(2-)  (cytoplasm)
   Genes: PNP1 [YLR209C]

759. inosine phosphorylase (r_0951_rvs)
   hypoxanthine + alpha-D-ribose 1-phosphate(2-) + 0.000258758 YLR209C => phosphate + inosine  (cytoplasm)
   Genes: PNP1 [YLR209C]

760. insosine kinase (r_1850)
   ATP + inosine => H+ + IMP + ADP  (cytoplasm)

761. 5'-nucleotidase (IMP) (r_0077)
   H2O + IMP + 2.56932e-05 YOR155C => phosphate + inosine  (cytoplasm)
   Genes: ISN1 [YOR155C]

762. adenylosuccinate synthase (r_0153)
   IMP + GTP + L-aspartate + 4.98654e-05 YNL220W => 2 H+ + phosphate + adenylo-succinate + GDP  (cytoplasm)
   Genes: ADE12 [YNL220W]

763. adenylosuccinate lyase (r_0152_fwd)
   adenylo-succinate + 1.30111e-05 YLR359W => AMP + fumarate  (cytoplasm)
   Genes: ADE13 [YLR359W]

764. adenylosuccinate lyase (r_0152_rvs)
   AMP + fumarate + 9.16768e-06 YLR359W => adenylo-succinate  (cytoplasm)
   Genes: ADE13 [YLR359W]

765. argininosuccinate lyase (r_0207_rvs)
   fumarate + L-arginine + 4.5855e-06 YHR018C => (N(omega)-L-arginino)succinic acid  (cytoplasm)
   Genes: ARG4 [YHR018C]

766. argininosuccinate lyase (r_0207_fwd)
   (N(omega)-L-arginino)succinic acid + 2.07759e-05 YHR018C => fumarate + L-arginine  (cytoplasm)
   Genes: ARG4 [YHR018C]

767. fumarase, cytoplasmic (r_0452_fwd)
   H2O + fumarate + 2.33469e-06 YPL262W => (S)-malate  (cytoplasm)
   Genes: FUM1 [YPL262W]

768. fumarase, cytoplasmic (r_0452_rvs)
   (S)-malate + 6.0836e-06 YPL262W => H2O + fumarate  (cytoplasm)
   Genes: FUM1 [YPL262W]

769. dihydoorotic acid dehydrogenase (r_0453)
   fumarate + (S)-dihydroorotate + 6.91808e-06 YKL216W => orotate + succinate  (cytoplasm)
   Genes: URA1 [YKL216W]

770. orotate phosphoribosyltransferase (r_0820_1_rvs)
   PRPP + orotate + 2.23628e-06 YML106W => diphosphate + orotidine 5'-(dihydrogen phosphate)  (cytoplasm)
   Genes: URA5 [YML106W]

771. orotate phosphoribosyltransferase (r_0820_1_fwd)
   diphosphate + orotidine 5'-(dihydrogen phosphate) + 7.14947e-05 YML106W => PRPP + orotate  (cytoplasm)
   Genes: URA5 [YML106W]

772. orotate phosphoribosyltransferase (r_0820_2_rvs)
   PRPP + orotate + 4.41142e-06 YMR271C => diphosphate + orotidine 5'-(dihydrogen phosphate)  (cytoplasm)
   Genes: URA10 [YMR271C]

773. orotate phosphoribosyltransferase (r_0820_2_fwd)
   diphosphate + orotidine 5'-(dihydrogen phosphate) + 1.36629e-05 YMR271C => PRPP + orotate  (cytoplasm)
   Genes: URA10 [YMR271C]

774. adenine phosphoribosyltransferase (r_0139_1)
   adenine + PRPP + 4.53622e-06 YDR441C => AMP + diphosphate  (cytoplasm)
   Genes: APT2 [YDR441C]

775. adenine phosphoribosyltransferase (r_0139_2)
   adenine + PRPP + 0.000208709 YML022W => AMP + diphosphate  (cytoplasm)
   Genes: APT1 [YML022W]

776. anthranilate phosphoribosyltransferase (r_0202)
   PRPP + anthranilate + 0.000149641 YDR354W => diphosphate + N-(5-phospho-beta-D-ribosyl)anthranilate  (cytoplasm)
   Genes: TRP4 [YDR354W]

777. phosphoribosylanthranilate isomerase (r_0913)
   N-(5-phospho-beta-D-ribosyl)anthranilate + 2.68191e-06 YDR007W => 1-(2-carboxyphenylamino)-1-deoxy-D-ribulose 5-phosphate  (cytoplasm)
   Genes: TRP1 [YDR007W]

778. indole-3-glycerol-phosphate synthase (r_0566)
   H+ + 1-(2-carboxyphenylamino)-1-deoxy-D-ribulose 5-phosphate + 4.21938e-05 YKL211C => H2O + carbon dioxide + 1-C-(indol-3-yl)glycerol 3-phosphate  (cytoplasm)
   Genes: TRP3 [YKL211C]

779. tryptophan synthase (indoleglycerol phosphate) (r_1055)
   L-serine + 1-C-(indol-3-yl)glycerol 3-phosphate + 0.000151716 YGL026C => H2O + glyceraldehyde 3-phosphate + L-tryptophan  (cytoplasm)
   Genes: TRP5 [YGL026C]

780. fructose-bisphosphate aldolase (r_0450_rvs)
   dihydroxyacetone phosphate + glyceraldehyde 3-phosphate + 0.000107399 YKL060C => D-fructose 1,6-bisphosphate  (cytoplasm)
   Genes: FBA1 [YKL060C]

781. fructose-bisphosphatase (r_0449)
   H2O + D-fructose 1,6-bisphosphate + 5.26558e-05 YLR377C => phosphate + D-fructose 6-phosphate  (cytoplasm)
   Genes: FBP1 [YLR377C]

782. 6-phosphofructo-2-kinase (r_0090_1)
   ATP + D-fructose 6-phosphate + 2.78089e-05 YIL107C => H+ + ADP + beta-D-fructose 2,6-bisphosphate  (cytoplasm)
   Genes: PFK26 [YIL107C]

783. fructose-2,6-bisphosphate 2-phosphatase (r_0448_1)
   H2O + beta-D-fructose 2,6-bisphosphate + 8.19259e-05 YLR345W => phosphate + D-fructose 6-phosphate  (cytoplasm)
   Genes: YLR345W

784. 6-phosphofructo-2-kinase (r_0090_2)
   ATP + D-fructose 6-phosphate + 8.11885e-07 YOL136C => H+ + ADP + beta-D-fructose 2,6-bisphosphate  (cytoplasm)
   Genes: PFK27 [YOL136C]

785. fructose-2,6-bisphosphate 2-phosphatase (r_0448_2)
   H2O + beta-D-fructose 2,6-bisphosphate + 6.41699e-05 YJL155C => phosphate + D-fructose 6-phosphate  (cytoplasm)
   Genes: FBP26 [YJL155C]

786. glucose-6-phosphate isomerase (r_0467_rvs)
   D-fructose 6-phosphate + 6.27995e-05 YBR196C => D-glucose 6-phosphate  (cytoplasm)
   Genes: PGI1 [YBR196C]

787. alpha,alpha-trehalose-phosphate synthase (UDP-forming) (r_0195_1)
   UDP-D-glucose + D-glucose 6-phosphate + 1.26604e-05 YBR126C + 1.26604e-05 YDR074W + 1.26604e-05 YML100W => H+ + UDP + alpha,alpha-trehalose 6-phosphate  (cytoplasm)
   Genes: TPS1 [YBR126C] and TPS2 [YDR074W] and TSL1 [YML100W]

788. trehalose-phosphatase (r_1051_1)
   H2O + alpha,alpha-trehalose 6-phosphate + 4.16965e-06 YBR126C + 4.16965e-06 YDR074W + 4.16965e-06 YML100W => phosphate + trehalose  (cytoplasm)
   Genes: TPS1 [YBR126C] and TPS2 [YDR074W] and TSL1 [YML100W]

789. alpha,alpha-trehalase (r_0194)
   H2O + trehalose + 6.08635e-05 YDR001C => 2 D-glucose  (cytoplasm)
   Genes: NTH1 [YDR001C]

790. hexokinase (D-glucose:ATP) (r_0534_1)
   ATP + D-glucose + 3.07879e-05 YLR446W => H+ + ADP + D-glucose 6-phosphate  (cytoplasm)
   Genes: NGK1 [YLR446W]

791. alpha,alpha-trehalose-phosphate synthase (UDP-forming) (r_0195_2)
   UDP-D-glucose + D-glucose 6-phosphate + 9.66925e-06 YBR126C + 9.66925e-06 YDR074W + 9.66925e-06 YMR261C => H+ + UDP + alpha,alpha-trehalose 6-phosphate  (cytoplasm)
   Genes: TPS1 [YBR126C] and TPS2 [YDR074W] and TPS3 [YMR261C]

792. trehalose-phosphatase (r_1051_2)
   H2O + alpha,alpha-trehalose 6-phosphate + 2.91199e-06 YBR126C + 2.91199e-06 YDR074W + 2.91199e-06 YMR261C => phosphate + trehalose  (cytoplasm)
   Genes: TPS1 [YBR126C] and TPS2 [YDR074W] and TPS3 [YMR261C]

793. glucose 6-phosphate dehydrogenase (r_0466)
   NADP(+) + D-glucose 6-phosphate + 2.99758e-06 YNL241C => H+ + NADPH + 6-O-phosphono-D-glucono-1,5-lactone  (cytoplasm)
   Genes: ZWF1 [YNL241C]

794. 6-phosphogluconolactonase (r_0091_1)
   H2O + 6-O-phosphono-D-glucono-1,5-lactone + 4.48173e-06 YGR248W => H+ + 6-phospho-D-gluconate  (cytoplasm)
   Genes: SOL4 [YGR248W]

795. phosphogluconate dehydrogenase (r_0889_1)
   NADP(+) + 6-phospho-D-gluconate + 1.28256e-05 YGR256W => NADPH + carbon dioxide + D-ribulose 5-phosphate  (cytoplasm)
   Genes: GND2 [YGR256W]

796. 3,4-dihydroxy-2-butanone-4-phosphate synthase (r_0038)
   D-ribulose 5-phosphate + 0.000263666 YDR487C => H+ + formate + 2-hydroxy-3-oxobutyl phosphate  (cytoplasm)
   Genes: RIB3 [YDR487C]

797. riboflavin synthase (r_0967)
   2-hydroxy-3-oxobutyl phosphate + 5-amino-6-(D-ribitylamino)uracil + 0.0010752 YOL143C => H+ + 2 H2O + phosphate + 6,7-dimethyl-8-(1-D-ribityl)lumazine  (cytoplasm)
   Genes: RIB4 [YOL143C]

798. riboflavin synthase (r_0968)
   H+ + 2 6,7-dimethyl-8-(1-D-ribityl)lumazine + 6.35106e-06 YBR256C => riboflavin + 5-amino-6-(D-ribitylamino)uracil  (cytoplasm)
   Genes: RIB5 [YBR256C]

799. riboflavin kinase (r_0965)
   ATP + riboflavin + 4.93059e-05 YDR236C => H+ + ADP + FMN  (cytoplasm)
   Genes: FMN1 [YDR236C]

800. FMN adenylyltransferase (r_0440)
   H+ + ATP + FMN + 0.00069503 YDL045C => diphosphate + FAD  (cytoplasm)
   Genes: FAD1 [YDL045C]

801. FMN reductase (r_0441)
   2 H+ + NADH + FMN + 0.000679764 YLR011W => NAD + FMNH2  (cytoplasm)
   Genes: LOT6 [YLR011W]

802. fumarate reductase (FMN) (r_1000_fwd)
   fumarate + FMNH2 + 9.8718e-05 YEL047C => H+ + FMN + succinate  (cytoplasm)
   Genes: FRD1 [YEL047C]

803. FMN reductase (r_0442)
   2 H+ + NADPH + FMN + 0.000265635 YLR011W => NADP(+) + FMNH2  (cytoplasm)
   Genes: LOT6 [YLR011W]

804. ethylnitronate:oxygen 2-oxidoreductase (nitrite-forming) (r_4273_fwd)
   oxygen + FMNH2 + Ethylnitronate + 6.00223e-05 YJR149W => 2 H+ + H2O + acetaldehyde + FMN + Nitrite  (cytoplasm)
   Genes: YJR149W

805. acetaldehyde condensation (r_0095_1)
   2 acetaldehyde + 0.000195425 YGR087C => (R)-acetoin  (cytoplasm)
   Genes: PDC6 [YGR087C]

806. (R,R)-butanediol dehydrogenase (r_0003_rvs)
   (R)-acetoin + H+ + NADH + 3.02796e-07 YAL060W => (R,R)-2,3-butanediol + NAD  (cytoplasm)
   Genes: BDH1 [YAL060W]

807. (R,R)-butanediol dehydrogenase (r_0003_fwd)
   (R,R)-2,3-butanediol + NAD + 3.77558e-07 YAL060W => (R)-acetoin + H+ + NADH  (cytoplasm)
   Genes: BDH1 [YAL060W]

808. acetaldehyde condensation (r_0095_2)
   2 acetaldehyde + 0.000143473 YLR044C => (R)-acetoin  (cytoplasm)
   Genes: PDC1 [YLR044C]

809. acetaldehyde condensation (r_0095_3)
   2 acetaldehyde + 0.000144956 YLR134W => (R)-acetoin  (cytoplasm)
   Genes: PDC5 [YLR134W]

810. aldehyde dehydrogenase (acetaldehyde, NADP) (r_0173)
   H2O + NADP(+) + acetaldehyde + 7.75583e-06 YPL061W => 2 H+ + NADPH + acetate  (cytoplasm)
   Genes: ALD6 [YPL061W]

811. acetyl-CoA synthetase (r_0112_1)
   coenzyme A + ATP + acetate + 3.80343e-06 YAL054C => acetyl-CoA + AMP + diphosphate  (cytoplasm)
   Genes: ACS1 [YAL054C]

812. 2-isopropylmalate synthase (r_0024_1)
   H2O + 3-methyl-2-oxobutanoate + acetyl-CoA + 6.58803e-06 YNL104C => H+ + 2-isopropylmalate + coenzyme A  (cytoplasm)
   Genes: LEU4 [YNL104C]

813. 2-isopropylmalate hydratase (r_0023_rvs)
   2-isopropylmalate + 2.25529e-05 YGL009C => H2O + 2-isopropylmaleic acid  (cytoplasm)
   Genes: LEU1 [YGL009C]

814. 2-isopropylmalate hydratase (r_0023_fwd)
   H2O + 2-isopropylmaleic acid + 4.51199e-05 YGL009C => 2-isopropylmalate  (cytoplasm)
   Genes: LEU1 [YGL009C]

815. 3-isopropylmalate dehydratase (r_0060_rvs)
   H2O + 2-isopropylmaleic acid + 9.51833e-05 YGL009C => (2R,3S)-3-isopropylmalate  (cytoplasm)
   Genes: LEU1 [YGL009C]

816. 3-isopropylmalate 3-methyltransferase (r_0059)
   (2R,3S)-3-isopropylmalate + S-adenosyl-L-methionine + 3.62815e-05 YER175C => 3-hydroxy-2-isopropyl-4-methoxy-4-oxobutanoate + S-adenosyl-L-homocysteine  (cytoplasm)
   Genes: TMT1 [YER175C]

817. adenosylhomocysteinase (r_0144)
   H2O + S-adenosyl-L-homocysteine + 0.00018475 YER043C => L-homocysteine + adenosine  (cytoplasm)
   Genes: SAH1 [YER043C]

818. adenosine kinase (r_0142)
   ATP + adenosine + 0.000153589 YJR105W => H+ + AMP + ADP  (cytoplasm)
   Genes: ADO1 [YJR105W]

819. 5-methyltetrahydropteroyltriglutamate-homocysteine S-methyltransferase (r_0085)
   5-methyltetrahydropteroyltri-L-glutamic acid + L-homocysteine + 0.000154236 YER091C => L-methionine + tetrahydropteroyltri-L-glutamic acid  (cytoplasm)
   Genes: MET6 [YER091C]

820. methionine adenosyltransferase (r_0726_1)
   H2O + L-methionine + ATP + 4.20064e-05 YDR502C => phosphate + S-adenosyl-L-methionine + diphosphate  (cytoplasm)
   Genes: SAM2 [YDR502C]

821. adenosylmethionine decarboxylase (r_0145)
   H+ + S-adenosyl-L-methionine + 2.4172e-05 YOL052C => carbon dioxide + S-adenosylmethioninamine  (cytoplasm)
   Genes: SPE2 [YOL052C]

822. spermidine synthase (r_1001)
   S-adenosylmethioninamine + putrescine + 0.000183649 YPR069C => H+ + 5'-S-methyl-5'-thioadenosine + spermidine  (cytoplasm)
   Genes: SPE3 [YPR069C]

823. 5'-methylthioadenosine phosphorylase (r_0075)
   phosphate + 5'-S-methyl-5'-thioadenosine + 0.000140918 YLR017W => adenine + S-methyl-5-thio-alpha-D-ribose 1-phosphate  (cytoplasm)
   Genes: MEU1 [YLR017W]

824. adenine deaminase (r_0138)
   H+ + H2O + adenine + 0.000212482 YNL141W => ammonium + hypoxanthine  (cytoplasm)
   Genes: AAH1 [YNL141W]

825. hypoxanthine phosphoribosyltransferase (Hypoxanthine) (r_0562)
   hypoxanthine + PRPP + 2.51505e-05 YDR399W => IMP + diphosphate  (cytoplasm)
   Genes: HPT1 [YDR399W]

826. IMP dehydrogenase (r_0565_1)
   NAD + H2O + IMP + 0.000454814 YHR216W => H+ + NADH + xanthosine-5-phosphate  (cytoplasm)
   Genes: IMD2 [YHR216W]

827. GMP synthase (r_0514)
   H2O + L-glutamine + ATP + xanthosine-5-phosphate + 0.000104943 YMR217W => 2 H+ + L-glutamate + AMP + GMP + diphosphate  (cytoplasm)
   Genes: GUA1 [YMR217W]

828. guanylate kinase (r_0528)
   GMP + ATP + 1.98576e-06 YDR454C => ADP + GDP  (cytoplasm)
   Genes: GUK1 [YDR454C]

829. guanylate kinase (GMP:dATP) (r_0529_fwd)
   GMP + dATP + 5.24734e-07 YDR454C => GDP + dADP  (cytoplasm)
   Genes: GUK1 [YDR454C]

830. guanylate kinase (GMP:dATP) (r_0529_rvs)
   GDP + dADP + 9.80768e-07 YDR454C => GMP + dATP  (cytoplasm)
   Genes: GUK1 [YDR454C]

831. dATP deamination (r_1723)
   H+ + H2O + dATP => ammonium + dITP  (cytoplasm)

832. nucleoside diphosphate kinase (r_0802_rvs)
   ADP + dITP + 0.000181685 YKL067W => ATP + dIDP  (cytoplasm)
   Genes: YNK1 [YKL067W]

833. nucleoside diphosphate kinase (r_0802_fwd)
   ATP + dIDP + 9.01972e-06 YKL067W => ADP + dITP  (cytoplasm)
   Genes: YNK1 [YKL067W]

834. Inosine triphosphate pyrophosphatase (ITPase) (Inosine triphosphatase) (EC 3.6.1.9) (Hydroxylaminopurine sensitivity protein 1) (Non-canonical purine NTP pyrophosphatase) (Non-standard purine NTP pyrophosphatase) (Nucleoside-triphosphate diphosphatase) (Nucleoside-triphosphate pyrophosphatase) (NTPase) (r_4266)
   H2O + dATP + 2.64427e-06 YJR069C => H+ + dAMP + diphosphate  (cytoplasm)
   Genes: HAM1 [YJR069C]

835. 5'-nucleotidase (dAMP) (r_1614)
   H2O + dAMP => phosphate + 2'-deoxyadenosine  (cytoplasm)

836. deoxyadenosine deaminase (r_0328)
   H+ + H2O + 2'-deoxyadenosine + 0.000523644 YNL141W => ammonium + 2'-deoxyinosine  (cytoplasm)
   Genes: AAH1 [YNL141W]

837. deoxyadenylate kinase (r_1729_fwd)
   dAMP + ATP + 0.000345646 YDL166C => ADP + dADP  (cytoplasm)
   Genes: FAP7 [YDL166C]

838. nucleoside diphosphate kinase (r_0796)
   ATP + dADP + 6.96134e-05 YKL067W => ADP + dATP  (cytoplasm)
   Genes: YNK1 [YKL067W]

839. Endopolyphosphatase (EC 3.6.1.10) (Deoxyadenosine triphosphate phosphohydrolase) (dATP phosphohydrolase) (EC 3.6.1.-) (Exopolyphosphatase) (EC 3.6.1.11) (Phosphate metabolism protein 5) (r_4335)
   H2O + dATP + 2.2887e-05 YDR452W => H+ + phosphate + dADP  (cytoplasm)
   Genes: PPN1 [YDR452W]

840. dADP deamination (r_1725)
   H+ + H2O + dADP => ammonium + dIDP  (cytoplasm)

841. deoxyadenylate kinase (r_1729_rvs)
   ADP + dADP + 0.000299358 YDL166C => dAMP + ATP  (cytoplasm)
   Genes: FAP7 [YDL166C]